De Novo Triacylglycerol Biosynthesis TG(18:2(9Z,12Z)/20:1(11Z)/20:4(8Z,11Z,14Z,17Z)) (SMP0090751, PW091771)

Organism: Rattus norvegicus
Category: Metabolic

Reactions:
1. NADH + Dihydroxyacetone phosphate + Hydrogen Ion => NAD + Glycerol 3-phosphate; enzyme: Glycerol-3-phosphate dehydrogenase [NAD(+)], cytoplasmic (Gpd1l)
2. Linoleoyl-CoA + Glycerol 3-phosphate => Coenzyme A + LPA(18:2(9Z,12Z)/0:0); enzyme: Glycerol-3-phosphate acyltransferase 2, mitochondrial (Gpat2)
3. Transport: LPA(18:2(9Z,12Z)/0:0) [Mitochondrial Outer Membrane] => LPA(18:2(9Z,12Z)/0:0) [Endoplasmic Reticulum Membrane]
4. Gondoyl-CoA + LPA(18:2(9Z,12Z)/0:0) => Coenzyme A + PA(18:2(9Z,12Z)/20:1(11Z)); enzyme: 1-acylglycerol-3-phosphate O-acyltransferase 1
5. Water + PA(18:2(9Z,12Z)/20:1(11Z)) => DG(18:2(9Z,12Z)/20:1(11Z)/0:0) + Phosphate; enzyme: Lipin 2
6. DG(18:2(9Z,12Z)/20:1(11Z)/0:0) + Eicosatetraenoyl-CoA => Coenzyme A + TG(18:2(9Z,12Z)/20:1(11Z)/20:4(8Z,11Z,14Z,17Z)); enzyme: Diacylglycerol O-acyltransferase (Dgat1)

Linked pathways:
Glycolysis via Dihydroxyacetone phosphate

Proteins:
Glycerol-3-phosphate dehydrogenase [NAD(+)] (Gpd1l, D3ZAP9); Glycerol-3-phosphate acyltransferase 2, mitochondrial (Gpat2, D3ZI76); 1-acylglycerol-3-phosphate O-acyltransferase 1; Lipin 2; Diacylglycerol O-acyltransferase 1 (Dgat1, Q9ERM3)

Metabolites:
Coenzyme A; DG(18:2(9Z,12Z)/20:1(11Z)/0:0); Dihydroxyacetone phosphate; Eicosatetraenoyl-CoA; Glycerol 3-phosphate; Gondoyl-CoA; Hydrogen Ion; LPA(18:2(9Z,12Z)/0:0); Linoleoyl-CoA; NAD; NADH; PA(18:2(9Z,12Z)/20:1(11Z)); Phosphate; TG(18:2(9Z,12Z)/20:1(11Z)/20:4(8Z,11Z,14Z,17Z)); Water

Summary:
A triglyceride (TG, triacylglycerol, TAG, or triacylglyceride) is an ester derived from glycerol and three fatty acids. Triglycerides are the main constituents of body fat in humans and other animals, as well as vegetable fat. They are also present in the blood to enable the bidirectional transference of adipose fat and blood glucose from the liver, and are a major component of human skin oils (Wikipedia). De novo biosynthesis of triglycerides is also known as the phosphatidic acid pathway, and it is mainly associated with the liver and adipose tissue. All membrane-localized enzymes are coloured dark green in the image. First, dihydroxyacetone phosphate (or glycerone phosphate) from glycolysis is used by the cytosolic enzyme glycerol-3-phosphate dehydrogenase [NAD(+)] to synthesize sn-glycerol 3-phosphate. Second, the mitochondrial outer membrane enzyme glycerol-3-phosphate acyltransferase esterifies an acyl-group to the sn-1 position of sn-glycerol 3-phosphate to form 1-acyl-sn-glycerol 3-phosphate (lysophosphatidic acid or LPA). The next three steps are localized to the endoplasmic reticulum membrane. The enzyme 1-acyl-sn-glycerol-3-phosphate acyltransferase converts LPA into phosphatidic acid (1,2-diacyl-sn-glycerol 3-phosphate) by esterifying an acyl-group to the sn-2 position of the glycerol backbone. Next, magnesium-dependent phosphatidate phosphatase catalyzes the conversion of phosphatidic acid into diacylglycerol. Last, the enzyme diacylglycerol O-acyltransferase synthesizes triacylglycerol from diacylglycerol and a fatty acyl-CoA.